One subsystem of MEintmetabat2297Balanced (celawson87/reverseEcology), a genome-scale metabolic model of an organism or community that the file does not name: 3 reactions and 2 genes.

reaction | equation | compartment | EC | gene rule | PMID
(S)-Dihydroorotate:oxygen oxidoreductase | O2 + S-Dihydroorotate → H2O2 + Orotate | cytoplasm | 1.3.3.1, 1.3.99.11 | kb|g.236106.CDS.27 and kb|g.236106.CDS.26 | -
dihydoorotic acid dehydrogenase (quinone8) | Ubiquinone-8 + S-Dihydroorotate → Ubiquinol-8 + Orotate | cytoplasm | 1.3.3.1 | kb|g.236106.CDS.27 and kb|g.236106.CDS.26 | -
dihydroorotic acid (menaquinone-8) | Menaquinone 8 + S-Dihydroorotate → Menaquinol 8 + Orotate | cytoplasm | 1.3.3.1 | kb|g.236106.CDS.27 and kb|g.236106.CDS.26 | -

Subsystem: De Novo Pyrimidine Synthesis|YgfZ